5-aminoimidazole ribonucleotide biosynthesis I in Pseudomonas putida KT2440
Subsystem of Generated from BioCyc Pathway/Genome Database (SystemsBioinformatics/pub-data), a genome-scale metabolic model of Pseudomonas putida KT2440. It holds 4 reactions and 4 genes.

- 5-phospho-alpha-D-ribose 1-diphosphate + L-glutamine + H2O → 5-phospho-beta-D-ribosylamine + L-glutamate + diphosphate in the CCO-CYTOSOL. 5-Phosphoribosylamine:pyrophosphate phosphoribosyltransferase (EC 2.4.2.14), encoded by PP_2000. BIOCYC: PRPPAMIDOTRANS-RXN
- glycine + 5-phospho-beta-D-ribosylamine + ATP → N1-(5-phospho-beta-D-ribosyl)glycinamide + phosphate + ADP + H+ in the CCO-CYTOSOL. 5-Phospho-D-ribosylamine:glycine ligase (ADP-forming) (EC 6.3.4.13), encoded by PP_4823. BIOCYC: GLYRIBONUCSYN-RXN
- N2-formyl-N1-(5-phospho-beta-D-ribosyl)glycinamide + L-glutamine + ATP + H2O → 2-(formamido)-N1-(5-phospho-beta-D-ribosyl)acetamidine + L-glutamate + phosphate + ADP + H+ in the CCO-CYTOSOL. 5'-Phosphoribosylformylglycinamide:L-glutamine amido-ligase (EC 6.3.5.3), encoded by PP_1037. BIOCYC: FGAMSYN-RXN
- 2-(formamido)-N1-(5-phospho-beta-D-ribosyl)acetamidine + ATP → 5-amino-1-(5-phospho-beta-D-ribosyl)imidazole + phosphate + ADP + H+ in the CCO-CYTOSOL. 2-(Formamido)-N1-(5-phosphoribosyl)acetamidine cyclo-ligase (EC 6.3.3.1), encoded by PP_1665. BIOCYC: AIRS-RXN

Genes: PP_2000, PP_1665, PP_4823, PP_1037